916.0 (lanl/friendlyNets): Arginine and proline metabolism
Organism: Nitrosomonas eutropha
15 reactions and 13 genes.
The model file names no subsystems; reactions are grouped by the subsystem or pathway that their identifiers have in BiGG, VMH, KEGG or MetaCyc, so a group may be only a fragment of its pathway.

- 2-Oxoglutarate + N-Acetylornithine ⇌ 2-Acetamido-5-oxopentanoate + L-Glutamate in the cytosol. N2-Acetyl-L-ornithine:2-oxoglutarate aminotransferase (EC 2.6.1.11), encoded by SFU71606.1.
- L-Glutamate + ATP → L-Glutamyl 5-phosphate + ADP in the cytosol. ATP:L-glutamate 5-phosphotransferase (EC 2.7.2.11), encoded by SFU50589.1.
- NADPH + H+ + L-Glutamyl 5-phosphate → L-Glutamate5-semialdehyde + NADP + Phosphate in the cytosol. L-glutamate-5-semialdehyde:NADP+ 5-oxidoreductase (phosphorylating) (EC 1.2.1.41), encoded by SFU75091.1.
- L-Glutamate5-semialdehyde → H2O + H+ + 1-Pyrroline-5-carboxylate in the cytosol. L-glutamate 5-semialdehyde dehydratase (spontaneous), no gene assigned.
- NADP + L-Proline ⇌ 1-Pyrroline-5-carboxylate + NADPH + 2 H+ in the cytosol. L-Proline:NADP+ 5-oxidoreductase (EC 1.5.1.2), encoded by SFU57389.1.
- NAD + L-Proline ⇌ NADH + 2 H+ + 1-Pyrroline-5-carboxylate in the cytosol. L-Proline:NAD+ 5-oxidoreductase (EC 1.5.1.2), encoded by SFU57389.1.
- Acetyl-CoA + L-Glutamate → N-Acetyl-L-glutamate + CoA + H+ in the cytosol. Acetyl-CoA:L-glutamate N-acetyltransferase (EC 2.3.1.1), encoded by SFU55380.1 or SFU80211.1 or SFU43880.1.
- N-Acetylornithine + L-Glutamate ⇌ Ornithine + N-Acetyl-L-glutamate in the cytosol. N2-Acetyl-L-ornithine:L-glutamate N-acetyltransferase (EC 2.3.1.35), encoded by SFU80211.1.
- Ornithine + H+ → Putrescine + CO2 in the cytosol. L-ornithine carboxy-lyase (putrescine-forming) (EC 4.1.1.17), encoded by SFU32732.1.
- Ornithine + Carbamoylphosphate → Phosphate + H+ + Citrulline in the cytosol. Carbamoyl-phosphate:L-ornithine carbamoyltransferase (EC 2.1.3.3), encoded by SFU71563.1.
- ATP + N-Acetyl-L-glutamate ⇌ n-acetylglutamyl-phosphate + ADP in the cytosol. ATP:N-acetyl-L-glutamate 5-phosphotransferase (EC 2.7.2.8), encoded by SFU60706.1.
- NADPH + H+ + n-acetylglutamyl-phosphate → NADP + Phosphate + 2-Acetamido-5-oxopentanoate in the cytosol. N-acetyl-L-glutamate-5-semialdehyde:NADP+ 5-oxidoreductase (phosphrylating) (EC 1.2.1.38), encoded by SFU35676.1.
- Agmatine + H2O → Urea + Putrescine in the cytosol. Agmatine amidinohydrolase (EC 3.5.3.11), encoded by SFU42520.1.
- 4-Aminobutanal + H2O + NADP → GABA + NADPH + 2 H+ in the cytosol. 4-Aminobutyraldehyde:NAD+ oxidoreductase (EC 1.2.1.3), encoded by SFU32910.1.
- H2O + NAD + 4-Aminobutanal → NADH + 2 H+ + GABA in the cytosol. 4-aminobutanal:NAD+ 1-oxidoreductase (EC 1.2.1.-, 1.2.1.19, 1.2.1.3), encoded by SFU32910.1.

Genes: SFU50589.1, SFU55380.1, SFU80211.1, SFU43880.1, SFU32732.1, SFU71606.1, SFU60706.1, SFU57389.1, SFU42520.1, SFU32910.1, SFU75091.1, SFU35676.1, SFU71563.1